Purine and Pyrimidine Biosynthesis in Escherichia coli str. K-12 substr. MG1655
Subsystem of REL (aakashsur/AG3C), a genome-scale metabolic model of Escherichia coli str. K-12 substr. MG1655. It holds 24 reactions and 22 genes.

1. phosphoribosylaminoimidazole carboxylase (mutase rxn), EC 5.4.99.18
   5-amino-1-(5-phospho-D-ribosyl)imidazole-4-carboxylate ⇌ 5-phosphoribosyl-5-carboxyaminoimidazole  (cytosol)
   Genes: purE [b0523]

2. aspartate carbamoyltransferase, EC 2.1.3.2
   L-Aspartate + Carbamoyl phosphate → Phosphate + H+ + N-Carbamoyl-L-aspartate  (cytosol)
   Genes: pyrI [b4244] and pyrB [b4245]

3. dihydroorotase, EC 3.5.2.3
   (S)-Dihydroorotate + H2O ⇌ N-Carbamoyl-L-aspartate + H+  (cytosol)
   Genes: pyrC [b1062]

4. CTP synthase (glutamine), EC 6.3.4.2
   H2O + L-Glutamine + UTP + ATP → Phosphate + CTP + ADP + L-Glutamate + 2 H+  (cytosol)
   Genes: pyrG [b2780]

5. dihydoorotic acid dehydrogenase (quinone8)
   (S)-Dihydroorotate + Ubiquinone-8 → Orotate + Ubiquinol-8  (cytosol)
   Genes: pyrD [b0945]

6. orotate phosphoribosyltransferase, EC 2.4.2.10
   Orotidine 5'-phosphate + Diphosphate ⇌ 5-Phospho-alpha-D-ribose 1-diphosphate + Orotate  (cytosol)
   Genes: pyrE [b3642]

7. glutamine phosphoribosyldiphosphate amidotransferase, EC 2.4.2.14
   H2O + 5-Phospho-alpha-D-ribose 1-diphosphate + L-Glutamine → Diphosphate + 5-Phospho-beta-D-ribosylamine + L-Glutamate  (cytosol)
   Genes: purF [b2312]

8. phosphoribosylglycinamide synthase, EC 6.3.4.13
   5-Phospho-beta-D-ribosylamine + ATP + Glycine ⇌ Phosphate + ADP + N1-(5-Phospho-D-ribosyl)glycinamide + H+  (cytosol)
   Genes: purD [b4005]

9. phosphoribosylglycinamide formyltransferase, EC 2.1.2.2
   10-Formyltetrahydrofolate + N1-(5-Phospho-D-ribosyl)glycinamide ⇌ N2-Formyl-N1-(5-phospho-D-ribosyl)glycinamide + H+ + 5,6,7,8-Tetrahydrofolate  (cytosol)
   Genes: purN [b2500]

10. phosphoribosylformylglycinamidine synthase, EC 6.3.5.3
   N2-Formyl-N1-(5-phospho-D-ribosyl)glycinamide + H2O + ATP + L-Glutamine → Phosphate + ADP + L-Glutamate + H+ + 2-(Formamido)-N1-(5-phospho-D-ribosyl)acetamidine  (cytosol)
   Genes: purL [b2557]

11. phosphoribosylaminoimidazole synthase, EC 6.3.3.1
   2-(Formamido)-N1-(5-phospho-D-ribosyl)acetamidine + ATP → Phosphate + ADP + 2 H+ + 5-amino-1-(5-phospho-D-ribosyl)imidazole  (cytosol)
   Genes: purM [b2499]

12. phosphoribosylaminoimidazole carboxylase, EC 6.3.4.18
   5-amino-1-(5-phospho-D-ribosyl)imidazole + ATP + Bicarbonate → Phosphate + ADP + 5-phosphoribosyl-5-carboxyaminoimidazole + H+  (cytosol)
   Genes: purK [b0522]

13. phosphoribosylaminoimidazolecarboxamide formyltransferase, EC 2.1.2.3
   5-Amino-1-(5-Phospho-D-ribosyl)imidazole-4-carboxamide + 10-Formyltetrahydrofolate ⇌ 5,6,7,8-Tetrahydrofolate + 5-Formamido-1-(5-phospho-D-ribosyl)imidazole-4-carboxamide  (cytosol)
   Genes: purH [b4006]

14. IMP cyclohydrolase, EC 2.1.2.3, 3.5.4.10
   H2O + IMP ⇌ 5-Formamido-1-(5-phospho-D-ribosyl)imidazole-4-carboxamide  (cytosol)
   Genes: purH [b4006]

15. GAR transformylase-T, EC 2.1.2, 2.1.2.-
   N1-(5-Phospho-D-ribosyl)glycinamide + ATP + Formate → Phosphate + N2-Formyl-N1-(5-phospho-D-ribosyl)glycinamide + ADP + H+  (cytosol)
   Genes: purT [b1849]

16. dihydroorotic acid (menaquinone-8)
   (S)-Dihydroorotate + Menaquinone 8 → Menaquinol 8 + Orotate  (cytosol)
   Genes: pyrD [b0945]

17. orotidine-5'-phosphate decarboxylase, EC 4.1.1.23
   Orotidine 5'-phosphate + H+ → CO2 + UMP  (cytosol)
   Genes: pyrF [b1281]

18. phosphoribosylaminoimidazolesuccinocarboxamide synthase, EC 6.3.2.6
   ATP + L-Aspartate + 5-amino-1-(5-phospho-D-ribosyl)imidazole-4-carboxylate → (S)-2-[5-Amino-1-(5-phospho-D-ribosyl)imidazole-4-carboxamido]succinate + Phosphate + ADP + H+  (cytosol)
   Genes: purC [b2476]

19. adenylosuccinate lyase, EC 4.3.2.2
   (S)-2-[5-Amino-1-(5-phospho-D-ribosyl)imidazole-4-carboxamido]succinate ⇌ 5-Amino-1-(5-Phospho-D-ribosyl)imidazole-4-carboxamide + Fumarate  (cytosol)
   Genes: purB [b1131]

20. adenylsuccinate lyase, EC 4.3.2.2
   N6-(1,2-Dicarboxyethyl)-AMP ⇌ AMP + Fumarate  (cytosol)
   Genes: purB [b1131]

21. adenylosuccinate synthase, EC 6.3.4.4
   GTP + L-Aspartate + IMP → Phosphate + GDP + 2 H+ + N6-(1,2-Dicarboxyethyl)-AMP  (cytosol)
   Genes: purA [b4177]

22. GMP reductase, EC 1.7.1.7
   GMP + 2 H+ + NADPH → IMP + NADP+ + Ammonium  (cytosol)
   Genes: guaC [b0104]

23. IMP dehydrogenase, EC 1.1.1.205
   H2O + NAD+ + IMP → Xanthosine 5'-phosphate + NADH + H+  (cytosol)
   Genes: guaB [b2508]

24. GMP synthase, EC 6.3.5.2
   H2O + ATP + L-Glutamine + Xanthosine 5'-phosphate → AMP + GMP + L-Glutamate + Diphosphate + 2 H+  (cytosol)
   Genes: guaA [b2507]